# Butanoate metabolism - Chryseobacterium sp. Y16C
KEGG pathway chrt00650
Organism: Chryseobacterium sp. Y16C (Prokaryotes > Bacteria > Bacteroidota > Chryseobacterium)
The steps and any description are KEGG's general ones. This genome's genes are matched to them by orthology.
Only part of this genome's gene assignments is listed here.
Class: Metabolism > Carbohydrate metabolism

## Reactions
- Acetyl-CoA <=> Acetoacetyl-CoA. 2 Acetyl-CoA <=> CoA + Acetoacetyl-CoA (R00238, EC 2.3.1.9). Catalysed by acetyl-CoA C-acetyltransferase: MKS83_03575.
- Pyruvate => (S)-2-Acetolactate. (S)-2-Acetolactate + CO2 <=> 2 Pyruvate (R00226, EC 2.2.1.6). Catalysed by acetolactate synthase I/II/III large subunit: ilvB (MKS83_00980); acetolactate synthase I/III small subunit: ilvN (MKS83_00985).
